One subsystem of Lactobacillus_reuteri_MM2_3_ (opencobra/cobratoolbox), a genome-scale metabolic model of Limosilactobacillus reuteri MM2-3: 20 reactions and 20 genes.

1. Deoxyribokinase, EC 2.7.1.15
   ATP + 2-deoxy-D-ribose → 2-deoxy-D-ribose 5-phosphate(2-) + ADP + H+  (cytosol)
   Genes: 585517.3.peg.1163 or 585517.3.peg.1545 or 585517.3.peg.1687

2. 2-Deoxy-D-ribose-5-phosphate acetaldehyde-lyase
   2-deoxy-D-ribose 5-phosphate(2-) ⇌ acetaldehyde + Glyceraldehyde 3-phosphate  (cytosol)
   Genes: 585517.3.peg.515

3. 2-Deoxy-D-Ribose 1-Phosphate 1, 5-Phosphomutase Ec:5.4.2.7
   2-Deoxy-D-ribose 1-phosphate ⇌ 2-deoxy-D-ribose 5-phosphate(2-)  (cytosol)
   Genes: 585517.3.peg.1567 or 585517.3.peg.516

4. Sedoheptulose 1,7-bisphosphate D-glyceraldehyde-3-phosphate-lyase, EC 4.1.2, 4.1.2.13
   Sedoheptulose 1,7-bisphosphate ⇌ Dihydroxyacetone phosphate + D-Erythrose 4-phosphate  (cytosol)
   Genes: 585517.3.peg.1623

5. beta-D-Glucose-6-phosphateNADP+ 1-oxoreductase, EC 1.1.1.363, 1.1.1.49
   beta-D-glucose 6-phosphate + NADP+ ⇌ 6-phospho-D-glucono-1,5-lactone + H+ + NADPH  (cytosol)
   Genes: 585517.3.peg.221

6. Glucose 6-Phosphate Dehydrogenase, EC 1.1.1.363, 1.1.1.49
   D-Glucose 6-phosphate + NADP+ ⇌ 6-phospho-D-glucono-1,5-lactone + H+ + NADPH  (cytosol)
   Genes: 585517.3.peg.221

7. 6-Phosphogluconolactonase, EC 3.1.1.31
   6-phospho-D-glucono-1,5-lactone + H2O → 6-Phospho-D-gluconate + H+  (cytosol)
   Genes: 585517.3.peg.1223

8. Phosphogluconate Dehydrogenase, EC 1.1.1.351, 1.1.1.44
   6-Phospho-D-gluconate + NADP+ → CO2 + NADPH + D-ribulose 5-phosphate(2-)  (cytosol)
   Genes: 585517.3.peg.222

9. Ribulose 5-Phosphate 3-Epimerase, EC 5.1.3.1
   D-ribulose 5-phosphate(2-) ⇌ D-xylulose 5-phosphate(2-)  (cytosol)
   Genes: 585517.3.peg.1805

10. D-Xylulose 5-phosphate D-glyceraldehyde-3-phosphate-lyase
   phosphate + D-xylulose 5-phosphate(2-) → Acetyl phosphate + Glyceraldehyde 3-phosphate + H2O  (cytosol)
   Genes: 585517.3.peg.144

11. Ribose-5-Phosphate Isomerase, EC 5.3.1.6
   alpha-D-Ribose 5-phosphate ⇌ D-ribulose 5-phosphate(2-)  (cytosol)
   Genes: 585517.3.peg.1050

12. gluconokinase, EC 2.7.1.12
   ATP + D-gluconate → 6-Phospho-D-gluconate + ADP + H+  (cytosol)
   Genes: 585517.3.peg.1433 or 585517.3.peg.758

13. beta-D-Glucose:NAD+ 1-oxoreductase
   beta D-glucose + NAD+ ⇌ Gluconolactone + H+ + NADH  (cytosol)
   Genes: 585517.3.peg.117

14. beta-D-Glucose:NADP+ 1-oxoreductase
   beta D-glucose + NADP+ ⇌ Gluconolactone + H+ + NADPH  (cytosol)
   Genes: 585517.3.peg.117

15. Phosphopentomutase, EC 5.4.2, 5.4.2.2, 5.4.2.7
   alpha-D-Ribose 1-phosphate ⇌ alpha-D-Ribose 5-phosphate  (cytosol)
   Genes: 585517.3.peg.1567 or 585517.3.peg.516

16. Phosphoribosylpyrophosphate Synthetase, EC 2.7.6.1
   ATP + alpha-D-Ribose 5-phosphate ⇌ AMP + H+ + 5-Phospho-alpha-D-ribose 1-diphosphate  (cytosol)
   Genes: 585517.3.peg.1253 or 585517.3.peg.1609

17. Ribokinase, EC 2.7.1.15
   ATP + D-ribose → ADP + H+ + alpha-D-Ribose 5-phosphate  (cytosol)
   Genes: 585517.3.peg.1163 or 585517.3.peg.1545 or 585517.3.peg.1687

18. D-Ribulokinase
   ATP + D-ribulose → ADP + H+ + D-ribulose 5-phosphate(2-)  (cytosol)
   Genes: 585517.3.peg.1089

19. L-ribulokinase (L-ribulose), EC 2.7.1.16
   ATP + L-Ribulose → ADP + H+ + L-Ribulose 5-phosphate  (cytosol)
   Genes: 585517.3.peg.1089

20. Xylulokinase, EC 2.7.1.17
   ATP + D-xylulose → ADP + H+ + D-xylulose 5-phosphate(2-)  (cytosol)
   Genes: 585517.3.peg.1144

Subsystem: Pentose phosphate pathway